One subsystem of . (ModelSEED/MicrobiomeNotebooks), a genome-scale metabolic model of Anaerotruncus colihominis DSM 17241: 10 reactions and 11 genes.
The model file names no subsystems; reactions are grouped by the subsystem or pathway that their identifiers have in BiGG, VMH, KEGG or MetaCyc, so a group may be only a fragment of its pathway.

1. 5-Amino-2-oxopentanoate:2-oxoglutarate aminotransferase, EC 2.6.1.9
   2-Oxoglutarate + L-histidinol-phosphate <=> L-Glutamate + imidazole acetol-phosphate  (cytosol)
   Genes: NOEGFN_08885

2. 1-(5-phospho-D-ribosyl)-ATP:diphosphate phospho-alpha-D-ribosyl-transferase, EC 2.4.2.17
   ATP + PRPP => PPi + H+ + Phosphoribosyl-ATP  (cytosol)
   Genes: NOEGFN_08875 or NOEGFN_08870 or NOEGFN_08875

3. Phosphoribosyl-ATP pyrophosphohydrolase, EC 3.6.1.31
   H2O + Phosphoribosyl-ATP => PPi + 2 H+ + Phosphoribosyl-AMP  (cytosol)
   Genes: NOEGFN_08915

4. 1-(5-phospho-D-ribosyl)-AMP 1,6-hydrolase, EC 3.5.4.19
   H2O + Phosphoribosyl-AMP <=> phosphoribosylformiminoaicar-phosphate  (cytosol)
   Genes: NOEGFN_08910

5. N-(5'-Phospho-D-ribosylformimino)-5-amino-1- (5''-phospho-D-ribosyl)-4-imidazolecarboxamide ketol-isomerase, EC 5.3.1.16
   H+ + phosphoribosylformiminoaicar-phosphate <=> phosphoribulosylformimino-AICAR-phosphate  (cytosol)
   Genes: NOEGFN_08900

6. Imidazole-glycerol-3-phosphate synthase, EC 2.4.2.-, 4.1.3.-, 4.3.2.10
   L-Glutamine + phosphoribulosylformimino-AICAR-phosphate => L-Glutamate + 2 H+ + D-erythro-imidazol-glycerol-phosphate + AICAR  (cytosol)
   Genes: NOEGFN_08895 and NOEGFN_08905 and NOEGFN_08905

7. D-erythro-1-(Imidazol-4-yl)glycerol 3-phosphate hydro-lyase, EC 4.2.1.19
   D-erythro-imidazol-glycerol-phosphate => H2O + imidazole acetol-phosphate  (cytosol)
   Genes: NOEGFN_08890

8. L-Histidinol-phosphate phosphohydrolase, EC 3.1.3.15
   H2O + L-histidinol-phosphate => Phosphate + L-Histidinol  (cytosol)
   Genes: NOEGFN_04935

9. L-Histidinol:NAD+ oxidoreductase, EC 1.1.1.23
   NAD + L-Histidinol <=> NADH + H+ + L-Histidinal  (cytosol)
   Genes: NOEGFN_08880

10. L-Histidinal:NAD+ oxidoreductase, EC 1.1.1.23
   H2O + NAD + L-Histidinal => NADH + 2 H+ + L-Histidine  (cytosol)
   Genes: NOEGFN_08880

Genes: NOEGFN_08885, NOEGFN_08875, NOEGFN_08870, NOEGFN_04935, NOEGFN_08880, NOEGFN_08910, NOEGFN_08900, NOEGFN_08895, NOEGFN_08905, NOEGFN_08915, NOEGFN_08890

Subsystem: Histidine metabolism